One subsystem of akk_GCF_026072915.1 (Zhangjyfree/fast-mic-manuscript), a genome-scale metabolic model of an organism or community that the file does not name: 6 reactions and 1 gene.

- 2-Oxoglutarate + L-Leucine <-> L-Glutamate + 4MOP in the cytosol. L-Leucine:2-oxoglutarate aminotransferase (EC 2.6.1.42), no gene assigned.
- 2-Oxoglutarate + L-Valine <-> L-Glutamate + 3-Methyl-2-oxobutanoate in the cytosol. L-Valine:2-oxoglutarate aminotransferase (EC 2.6.1.42), no gene assigned.
- 2-Oxoglutarate + L-Isoleucine <-> L-Glutamate + 3MOP in the cytosol. L-Isoleucine:2-oxoglutarate aminotransferase (EC 2.6.1.42), no gene assigned.
- NAD + CoA + 3MOP -> CO2 + NADH + 2-Methylbutyryl-CoA in the cytosol. (S)-3-methyl-2-oxopentanoate:NAD+ 2-oxidoreductase (CoA-methylbutanoylating) (EC 1.2.1.25), encoded by NZ_AP025943_1_908.
- NAD + CoA + 3-Methyl-2-oxobutanoate -> CO2 + NADH + Isobutyryl-CoA in the cytosol. 3-methyl-2-oxobutanoate:NAD+ oxidoreductase (CoA-mehtylpropanoylating) (EC 1.2.1.25), encoded by NZ_AP025943_1_908.
- NAD + CoA + 4MOP -> CO2 + NADH + Isovaleryl-CoA in the cytosol. 4-methyl-2-oxopentanoate:NAD+ oxidoreductase (CoA-mehtylpropanoylating) (EC 1.2.1.25), encoded by NZ_AP025943_1_908.

Subsystem: L-valine degradation I